Cardiolipin Biosynthesis CL(10:0/18:0/18:2(9Z,11Z)/i-20:0) (SMP0178619, PW180311)

Organism: Homo sapiens
Category: Metabolic

Summary:
Cardiolipin (CL) is an important component of the inner mitochondrial membrane where it constitutes about 20% of the total lipid composition. It is essential for the optimal function of numerous enzymes that are involved in mitochondrial energy metabolism (Wikipedia). Cardiolipin biosynthesis occurs mainly in the mitochondria, but there also exists an alternative synthesis route for CDP-diacylglycerol that takes place in the endoplasmic reticulum. This second route may supplement this pathway. All membrane-localized enzymes are coloured dark green in the image. First, dihydroxyacetone phosphate (or glycerone phosphate) from glycolysis is used by the cytosolic enzyme glycerol-3-phosphate dehydrogenase [NAD(+)] to synthesize sn-glycerol 3-phosphate. Second, the mitochondrial outer membrane enzyme glycerol-3-phosphate acyltransferase esterifies an acyl-group to the sn-1 position of sn-glycerol 3-phosphate to form 1-acyl-sn-glycerol 3-phosphate (lysophosphatidic acid or LPA). Third, the enzyme 1-acyl-sn-glycerol-3-phosphate acyltransferase converts LPA into phosphatidic acid (PA or 1,2-diacyl-sn-glycerol 3-phosphate) by esterifying an acyl-group to the sn-2 position of the glycerol backbone. PA is then transferred to the inner mitochondrial membrane to continue cardiolipin synthesis. Fourth, magnesium-dependent phosphatidate cytidylyltransferase catalyzes the conversion of PA into CDP-diacylglycerol. Fifth, CDP-diacylglycerol--glycerol-3-phosphate 3-phosphatidyltransferase synthesizes phosphatidylglycerophosphate (PGP). Sixth, phosphatidylglycerophosphatase and protein-tyrosine phosphatase dephosphorylates PGP to form phosphatidylglycerol (PG). Last, cardiolipin synthase catalyzes the synthesis of cardiolipin by transferring a phosphatidyl group from a second CDP-diacylglycerol to PG. It requires a divalent metal cation cofactor.

Proteins:
Glycerol-3-phosphate dehydrogenase [NAD(+)], cytoplasmic (GPD1, P21695); 1-Acyl-sn-glycerol-3-phosphate acyltransferase epsilon (AGPAT5, Q9NUQ2); Phosphatidate cytidylyltransferase 2 (CDS2, O95674); CDP-diacylglycerol--glycerol-3-phosphate 3-phosphatidyltransferase, mitochondrial (PGS1, Q32NB8); Phosphatidylglycerophosphatase and protein-tyrosine phosphatase 1 (PTPMT1, Q8WUK0); Cardiolipin synthase (CRLS1, Q9UJA2); Glycerol-3-phosphate acyltransferase

Genes in the diagram:
GPAM

Metabolites:
CDP-DG(10:0/18:0); CDP-DG(18:2(9Z,11Z)/i-20:0); Coenzyme A; Cytidine monophosphate; Cytidine triphosphate; Decanoyl-CoA; Dihydroxyacetone phosphate; Glycerol 3-phosphate; Hydrogen Ion; LysoPA(10:0/0:0); NAD; NADH; PA(10:0/18:0); PG(16:0/16:0); PGP(10:0/18:0); Phosphate; Pyrophosphate; Stearoyl-CoA; Water

Reactions among these elements:
1. Dihydroxyacetone phosphate + NADH => Glycerol 3-phosphate + NAD; catalyst: Glycerol-3-phosphate dehydrogenase [NAD(+)], cytoplasmic (GPD1)
2. Decanoyl-CoA + Glycerol 3-phosphate => Coenzyme A + LysoPA(10:0/0:0); catalyst: Glycerol-3-phosphate acyltransferase (GPAM), glycerol-3-phosphate acyltransferase
3. LysoPA(10:0/0:0) + Stearoyl-CoA => Coenzyme A + PA(10:0/18:0); catalyst: 1-Acyl-sn-glycerol-3-phosphate acyltransferase epsilon

References:
PMID 16678169, PMID 21173190, PMID 22409430, PMID 18238778, PMID 16460752, PMID 24549054, PMID 7772607, PMID 14702039, PMID 17974005